Terpenoid backbone biosynthesis in Gardnerella vaginalis 0288E
Subsystem of 698952.3 (emmamglass/bacterialvaginosis_interactions), a genome-scale metabolic model of Gardnerella vaginalis 0288E. It holds 9 reactions and 7 genes.
The model file names no subsystems; reactions are grouped by the subsystem or pathway that their identifiers have in BiGG, VMH, KEGG or MetaCyc, so a group may be only a fragment of its pathway.
Identifiers like tfr:BR63_04245 are KEGG genes, often of other species, which seem to stand in for this genome's matching genes.

1. (E)-4-hydroxy-3-methylbut-2-en-1-yl diphosphate reductase, EC 1.17.1.2
   1-Hydroxy-2-methyl-2-butenyl 4-diphosphate + NADH + H+ → DMAPP + H2O + NAD  (cytosol)
   Genes: tfr:BR63_04245

2. (2E,6E)-farnesyl diphosphate synthetase, EC 2.5.1.1
   Isopentenyldiphosphate + DMAPP → PPi + H+ + Geranyldiphosphate  (cytosol)
   Genes: gvg:HMPREF0421_20604

3. (2E,6E)-farnesyl diphosphate synthase, EC 2.5.1.10
   Geranyldiphosphate + Isopentenyldiphosphate → Farnesyldiphosphate + PPi + H+  (cytosol)
   Genes: gvg:HMPREF0421_20604

4. Trans,Trans-Farnesyl-Diphosphate:Isopentenyl-Diphosphate Farnesyltranstransferase, EC 2.5.1.29
   Isopentenyldiphosphate + Farnesyldiphosphate → Geranylgeranyl diphosphate + PPi + H+  (cytosol)
   Genes: gvg:HMPREF0421_20604

5. Isopentenylpyrophosphate Isomerase, EC 5.3.3.2
   Isopentenyldiphosphate ⇌ DMAPP  (cytosol)
   Genes: gvg:HMPREF0421_21151 or piv:NCTC13079_01562

6. (E)-4-hydroxy-3-methylbut-2-en-1-yl diphosphate reductase, EC 1.17.1.2
   NADPH + H+ + 1-Hydroxy-2-methyl-2-butenyl 4-diphosphate → Isopentenyldiphosphate + H2O + NADP  (cytosol)
   Genes: tfr:BR63_04245

7. Di-Trans,Poly-Cis-Decaprenyl-Diphosphate:Isopentenyl-Diphosphate, EC 2.5.1.31
   trans,trans,cis-Geranylgeranyl diphosphate + 7 Isopentenyldiphosphate → Bactoprenyl diphosphate + 7 PPi + 7 H+  (cytosol)
   Genes: gvg:HMPREF0421_20508

8. Hydroxymethylglutaryl-Coa Reductase, EC 1.1.1.88
   Mevalonic acid + 2 NAD + CoA ⇌ HMG-CoA + 2 NADH + 2 H+  (cytosol)
   Genes: gvg:HMPREF0421_21108

9. Atp:(R)-5-Diphosphomevalonate Carboxy-Lyase (Adding Atp; Isopentenyl-Diphosphate-Forming), EC 4.1.1.33
   5-diphosphomevalonate + ATP → Isopentenyldiphosphate + ADP + Phosphate + CO2  (cytosol)
   Genes: gvg:HMPREF0421_21152

Genes: tfr:BR63_04245, gvg:HMPREF0421_20604, gvg:HMPREF0421_21108, gvg:HMPREF0421_20508, gvg:HMPREF0421_21152, gvg:HMPREF0421_21151, piv:NCTC13079_01562